One subsystem of Path2Models BMID000000141352, a genome-scale metabolic model of Eggerthella sp. (strain YY7918): 19 reactions and 16 genes.
The model assigns no subsystems; reactions are grouped by the KEGG pathway of their KEGG reaction, so a group may be only a fragment of its pathway. Arrows are two-way because the pipeline did not curate directions.

reaction | equation | compartment | EC | gene rule | PMID
L-Arginine:glycine amidinotransferase | L-ornithinium(1+) + guanidinoacetic acid zwitterion <=> glycine + L-argininium(1+) | intracellular | 2.1.4.1 | EGYY_01720 | -
L-Allothreonine acetaldehyde-lyase | glycine + acetaldehyde <=> L-allothreonine zwitterion | intracellular | 4.1.2.48, 4.1.2.49, 4.1.2.5 | EGYY_15070 | -
5,10-Methylenetetrahydrofolate:glycine hydroxymethyltransferase | (6R)-5,10-methylenetetrahydrofolate + H2O + glycine <=> L-serine + (6S)-5,6,7,8-tetrahydrofolate | intracellular | 2.1.2.1 | EGYY_21080 | -
O-phospho-L-serine phosphohydrolase | H2O + O-phospho-L-serine <=> L-serine + phosphate | intracellular | 3.1.3.2, 3.1.3.26, 3.1.3.3, 3.1.3.8 | EGYY_05440 | -
L-serine ammonia-lyase | NH4(+) + pyruvate <=> L-serine | intracellular | 4.2.1.13, 4.3.1.15, 4.3.1.17, 4.3.1.19 | EGYY_24590 or EGYY_23020 | -
L-Serine:glyoxylate aminotransferase | L-serine + glyoxylate <=> glycine + 3-hydroxypyruvate | intracellular | 2.6.1.45 | EGYY_21080 | -
L-threonine acetaldehyde-lyase (glycine-forming) | glycine + acetaldehyde <=> L-threonine zwitterion | intracellular | 4.1.2.48, 4.1.2.5 | EGYY_15070 | -
L-threonine ammonia-lyase (2-oxobutanoate-forming) | NH4(+) + 2-oxobutanoate <=> L-threonine zwitterion | intracellular | 4.3.1.19 | EGYY_23020 | -
O-phospho-L-homoserine phosphate-lyase (adding water;L-threonine-forming) | O-phosphonato-L-homoserine(2-) + H2O <=> L-threonine zwitterion + phosphate | intracellular | 4.2.3.1, 4.2.99.2 | EGYY_22440 | -
S-aminomethyldihydrolipoylprotein:(6S)-tetrahydrofolate aminomethyltransferase (ammonia-forming) | NH4(+) + dihydrolipoylprotein + (6R)-5,10-methylenetetrahydrofolate <=> (6S)-5,6,7,8-tetrahydrofolate + S(8)-aminomethyldihydrolipoylprotein | intracellular | 2.1.2.10 | EGYY_21080 | -
ATP:L-aspartate 4-phosphotransferase | ATP + L-aspartate(1-) <=> 4-phosphonato-L-aspartic acid(2-) + ADP | intracellular | 2.7.2.4 | EGYY_05620 | -
L-Aspartate-4-semialdehyde:NADP+ oxidoreductase (phosphorylating) | H(+) + 4-phosphonato-L-aspartic acid(2-) + NADPH <=> L-aspartate 4-semialdehyde + NADP(+) + phosphate | intracellular | 1.2.1.11 | EGYY_05630 | -
L-Homoserine:NAD+ oxidoreductase | H(+) + NADH(2-) + L-aspartate 4-semialdehyde <=> L-homoserine zwitterion + NAD(+) | intracellular | 1.1.1.3 | EGYY_24150 | -
ATP:L-homoserine O-phosphotransferase | H(+) + O-phosphonato-L-homoserine(2-) + ADP <=> ATP + L-homoserine zwitterion | intracellular | 2.7.1.39 | EGYY_05440 | -
L-homoserine:NADP+ oxidoreductase | H(+) + L-aspartate 4-semialdehyde + NADPH <=> L-homoserine zwitterion + NADP(+) | intracellular | 1.1.1.3 | EGYY_24150 | -
3-Phospho-D-glycerate:NAD+ 2-oxidoreductase | H(+) + NADH(2-) + 3-phospho-hydroxypyruvate <=> 3-phospho-D-glycerate + NAD(+) | intracellular | 1.1.1.95 | EGYY_18210 or EGYY_21580 | -
2-Phospho-D-glycerate 2,3-phosphomutase | 3-phospho-D-glycerate <=> 2-phospho-D-glycerate | intracellular | 5.4.2.1, 5.4.2.4 | EGYY_08340 or EGYY_12930 | -
3-Phosphoserine:2-oxoglutarate aminotransferase | 2-oxoglutarate + O-phospho-L-serine <=> 3-phospho-hydroxypyruvate + L-glutamate | intracellular | 2.6.1.52 | EGYY_17720 | -
Trimethylaminoacetate:L-homosysteine S-methyltransferase | homocysteine zwitterion + betaine <=> N,N-dimethylglycine zwitterion + L-methionine zwitterion | intracellular | 2.1.1.5 | EGYY_28030 | -

Genes: EGYY_08340, EGYY_12930, EGYY_18210, EGYY_21580, EGYY_15070, EGYY_01720, EGYY_05620, EGYY_17720, EGYY_05440, EGYY_21080, EGYY_23020, EGYY_22440, EGYY_05630, EGYY_24590, EGYY_24150, EGYY_28030

Subsystem: Glycine, serine and threonine metabolism